Reactions with no subsystem in an organism or community that the file does not name (part 10 of 23)
Subsystem of HMR_ecModel (SysBioChalmers/EnzymeConstrained_humanModels), a genome-scale metabolic model of an organism or community that the file does not name. It holds 7571 reactions and 3280 genes.

- (6Z,9Z)-octadecadienoyl-CoA + L-carnitine → pmet_HMR_2674 in the mitochondria. (arm), no gene assigned.
- CoA + nonadecanoylcarnitine → pmet_HMR_2677 in the mitochondria. (arm), no gene assigned.
- CoA + eicosanoylcarnitine → pmet_HMR_2680 in the mitochondria. (arm), no gene assigned.
- (13Z)-eicosenoyl-CoA + L-carnitine → pmet_HMR_2683 in the mitochondria. (arm), no gene assigned.
- (11Z)-eicosenoyl-CoA + L-carnitine → pmet_HMR_2686 in the mitochondria. (arm), no gene assigned.
- 9-eicosenoyl-CoA + L-carnitine → pmet_HMR_2689 in the mitochondria. (arm), no gene assigned.
- (8Z,11Z)-eicosadienoyl-CoA + L-carnitine → pmet_HMR_2692 in the mitochondria. (arm), no gene assigned.
- (5Z,8Z,11Z)-eicosatrienoyl-CoA + L-carnitine → pmet_HMR_2697 in the mitochondria. (arm), no gene assigned.
- CoA + heneicosanoylcarnitine → pmet_HMR_2701 in the mitochondria. (arm), no gene assigned.
- CoA + docosanoylcarnitine → pmet_HMR_2704 in the mitochondria. (arm), no gene assigned.
- (13Z)-docosenoyl-CoA + L-carnitine → pmet_HMR_2707 in the mitochondria. (arm), no gene assigned.
- (11Z)-docosenoyl-CoA + L-carnitine → pmet_HMR_2710 in the mitochondria. (arm), no gene assigned.
- CoA + octadecatrienoylcarnitine → pmet_HMR_2713 in the mitochondria. (arm), no gene assigned.
- (6Z,9Z,12Z,15Z)-octadecatetraenoyl-CoA + L-carnitine → pmet_HMR_2716 in the mitochondria. (arm), no gene assigned.
- (8Z,11Z,14Z,17Z)-eicosatetraenoyl-CoA + L-carnitine → pmet_HMR_2719 in the mitochondria. (arm), no gene assigned.
- (5Z,8Z,11Z,14Z,17Z)-eicosapentaenoyl-CoA + L-carnitine → pmet_HMR_2724 in the mitochondria. (arm), no gene assigned.
- (7Z,10Z,13Z,16Z,19Z)-docosapentaenoyl-CoA + L-carnitine → pmet_HMR_2729 in the mitochondria. (arm), no gene assigned.
- (4Z,7Z,10Z,13Z,16Z,19Z)-docosahexaenoyl-CoA + L-carnitine → pmet_HMR_2732 in the mitochondria. (arm), no gene assigned.
- (11Z,14Z,17Z)-eicosatrienoyl-CoA + L-carnitine → pmet_HMR_2735 in the mitochondria. (arm), no gene assigned.
- 13,16,19-docosatrienoyl-CoA + L-carnitine → pmet_HMR_2738 in the mitochondria. (arm), no gene assigned.
- 10,13,16,19-docosatetraenoyl-CoA + L-carnitine → pmet_HMR_2741 in the mitochondria. (arm), no gene assigned.
- CoA + linoleic-carnitine → pmet_HMR_2745 in the mitochondria. (arm), no gene assigned.
- CoA + gamma-linolenoylcarnitine → pmet_HMR_2750 in the mitochondria. (arm), no gene assigned.
- CoA + eicosatrienoylcarnitine → pmet_HMR_2754 in the mitochondria. (arm), no gene assigned.
- arachidonyl-carnitine + CoA → pmet_HMR_2758 in the mitochondria. (arm), no gene assigned.
- (7Z,10Z,13Z,16Z)-docosatetraenoyl-CoA + L-carnitine → pmet_HMR_2761 in the mitochondria. (arm), no gene assigned.
- (4Z,7Z,10Z,13Z,16Z)-docosapentaenoyl-CoA + L-carnitine → pmet_HMR_2766 in the mitochondria. (arm), no gene assigned.
- (11Z,14Z)-eicosadienoyl-CoA + L-carnitine → pmet_HMR_2770 in the mitochondria. (arm), no gene assigned.
- (13Z,16Z)-docosadienoyl-CoA + L-carnitine → pmet_HMR_2773 in the mitochondria. (arm), no gene assigned.
- 10,13,16-docosatrienoyl-CoA + L-carnitine → pmet_HMR_2776 in the mitochondria. (arm), no gene assigned.
- CoA + malonyl-carnitin → pmet_HMR_3028 in the peroxisome. (arm), no gene assigned.
- CoA + tricosanoylcarnitine → pmet_HMR_2906 in the cytosol. (arm), no gene assigned.
- CoA + tetracosanoylcarnitine → pmet_HMR_2909 in the cytosol. (arm), no gene assigned.
- (15Z)-tetracosenoyl-CoA + L-carnitine → pmet_HMR_2912 in the cytosol. (arm), no gene assigned.
- CoA + hexacosanoylcarnitine → pmet_HMR_2915 in the cytosol. (arm), no gene assigned.
- CoA + hexacosenoylcarnitine → pmet_HMR_2918 in the cytosol. (arm), no gene assigned.
- (9Z,12Z,15Z,18Z,21Z)-tetracosapentaenoyl-CoA + L-carnitine → pmet_HMR_2921 in the cytosol. (arm), no gene assigned.
- (9Z,12Z,15Z,18Z)-tetracosatetraenoyl-CoA + L-carnitine → pmet_HMR_2924 in the cytosol. (arm), no gene assigned.
- (6Z,9Z,12Z,15Z,18Z)-tetracosapentaenoyl-CoA + L-carnitine → pmet_HMR_2927 in the cytosol. (arm), no gene assigned.
- (6Z,9Z,12Z,15Z,18Z,21Z)-tetracosahexaenoyl-CoA + L-carnitine → pmet_HMR_2930 in the cytosol. (arm), no gene assigned.
- chylomicron → pmet_HMR_0001 in the extracellular. (arm), no gene assigned.
- pmet_HMR_0001 + 0.000245821 prot_Q99685 → chylomicron remnant + 77243 TAG-chylomicron pool in the extracellular. (No1), no gene assigned.
- H2O + TAG-chylomicron pool + 5.76358e-07 prot_P06858 → 1,2-diacylglycerol-chylomicron pool + fatty acid-chylomicron pool in the extracellular. (No1), no gene assigned.
- 1,2-diacylglycerol-chylomicron pool + H2O → pmet_HMR_0003 in the extracellular. (arm), no gene assigned.
- pmet_HMR_0003 + 4.16667e-08 prot_P41247 → 1-acylglycerol-chylomicron pool + fatty acid-chylomicron pool in the extracellular. (No1), no gene assigned.
- pmet_HMR_0003 + 3.47222e-07 prot_Q05469 → 1-acylglycerol-chylomicron pool + fatty acid-chylomicron pool in the extracellular. (No2), no gene assigned.
- 4.16667e-08 prot_Q9NST1 + pmet_HMR_0003 → 1-acylglycerol-chylomicron pool + fatty acid-chylomicron pool in the extracellular. (No3), no gene assigned.
- pmet_HMR_0003 + 4.16667e-08 prot_Q9Y5X9 → 1-acylglycerol-chylomicron pool + fatty acid-chylomicron pool in the extracellular. (No4), no gene assigned.
- pmet_HMR_0003 + 4.16667e-08 prot_P22760 → 1-acylglycerol-chylomicron pool + fatty acid-chylomicron pool in the extracellular. (No5), no gene assigned.
- pmet_HMR_0003 + 4.2735e-08 prot_Q9Y4D2 → 1-acylglycerol-chylomicron pool + fatty acid-chylomicron pool in the extracellular. (No6), no gene assigned.
- pmet_HMR_0003 + 4.2735e-08 prot_Q8NCG7 → 1-acylglycerol-chylomicron pool + fatty acid-chylomicron pool in the extracellular. (No7), no gene assigned.
- pmet_HMR_0003 + 4.16667e-08 prot_P11150 → 1-acylglycerol-chylomicron pool + fatty acid-chylomicron pool in the extracellular. (No8), no gene assigned.
- pmet_HMR_0003 + 4.16667e-08 prot_P19835 → 1-acylglycerol-chylomicron pool + fatty acid-chylomicron pool in the extracellular. (No9), no gene assigned.
- pmet_HMR_0003 + 4.16667e-08 prot_P16233 → 1-acylglycerol-chylomicron pool + fatty acid-chylomicron pool in the extracellular. (No10), no gene assigned.
- pmet_HMR_0003 + 4.16667e-08 prot_Q96AD5 → 1-acylglycerol-chylomicron pool + fatty acid-chylomicron pool in the extracellular. (No11), no gene assigned.
- pmet_HMR_0003 + 4.16667e-08 prot_P07098 → 1-acylglycerol-chylomicron pool + fatty acid-chylomicron pool in the extracellular. (No12), no gene assigned.
- pmet_HMR_0003 + 4.2735e-08 prot_P54315 → 1-acylglycerol-chylomicron pool + fatty acid-chylomicron pool in the extracellular. (No13), no gene assigned.
- pmet_HMR_0003 + 4.16667e-08 prot_Q17RR3 → 1-acylglycerol-chylomicron pool + fatty acid-chylomicron pool in the extracellular. (No14), no gene assigned.
- pmet_HMR_0001 + 0.000245821 prot_Q8N2K0 → chylomicron remnant + 77243 TAG-chylomicron pool in the extracellular. (No2), no gene assigned.
- pmet_HMR_0001 + 0.000245821 prot_P18827 → chylomicron remnant + 77243 TAG-chylomicron pool in the extracellular. (No3), no gene assigned.
- pmet_HMR_0001 + 0.000245821 prot_P98160 → chylomicron remnant + 77243 TAG-chylomicron pool in the extracellular. (No4), no gene assigned.
- pmet_HMR_0001 + 0.000245821 prot_Q9BV23 → chylomicron remnant + 77243 TAG-chylomicron pool in the extracellular. (No5), no gene assigned.
- pmet_HMR_0001 + 5.76358e-07 prot_P06858 → chylomicron remnant + 77243 TAG-chylomicron pool in the extracellular. (No6), no gene assigned.
- 1-acylglycerol-chylomicron pool + H2O → pmet_HMR_0005 in the cytosol. (arm), no gene assigned.
- 1,2-diacylglycerol-LD-PI pool + H2O → pmet_HMR_0668 in the cytosol. (arm), no gene assigned.
- 1,2-diacylglycerol-LD-PC pool + H2O → pmet_HMR_0669 in the cytosol. (arm), no gene assigned.
- 1,2-diacylglycerol-LD-PE pool + H2O → pmet_HMR_0670 in the cytosol. (arm), no gene assigned.
- 1,2-diacylglycerol-LD-PS pool + H2O → pmet_HMR_0671 in the cytosol. (arm), no gene assigned.
- 1,2-diacylglycerol-LD-SM pool + H2O → pmet_HMR_0672 in the cytosol. (arm), no gene assigned.
- 1-acylglycerol-LD-TG1 pool + H2O → pmet_HMR_0679 in the cytosol. (arm), no gene assigned.
- 1-acylglycerol-LD-PC pool + H2O → pmet_HMR_0680 in the cytosol. (arm), no gene assigned.
- 1-acylglycerol-LD-PE pool + H2O → pmet_HMR_0681 in the cytosol. (arm), no gene assigned.
- 1-acylglycerol-LD-PS pool + H2O → pmet_HMR_0682 in the cytosol. (arm), no gene assigned.
- 1-acylglycerol-LD-PI pool + H2O → pmet_HMR_0683 in the cytosol. (arm), no gene assigned.
- 1-acylglycerol-LD-SM pool + H2O → pmet_HMR_0684 in the cytosol. (arm), no gene assigned.
- hexacosanoyl-CoA + O2 → pmet_HMR_3057 in the peroxisome. (arm), no gene assigned.
- 3-hydroxyhexacosanoyl-CoA + NAD+ → pmet_HMR_3059 in the peroxisome. (arm), no gene assigned.
- 3-oxohexacosanoyl-CoA + CoA → pmet_HMR_3060 in the peroxisome. (arm), no gene assigned.
- O2 + tetracosanoyl-CoA → pmet_HMR_3062 in the peroxisome. (arm), no gene assigned.
- 3-hydroxytetracosanoyl-CoA + NAD+ → pmet_HMR_3064 in the peroxisome. (arm), no gene assigned.
- 3-oxotetracosanoyl-CoA + CoA → pmet_HMR_3065 in the peroxisome. (arm), no gene assigned.
- docosanoyl-CoA + O2 → pmet_HMR_3066 in the peroxisome. (arm), no gene assigned.
- 3-hydroxydocosanoyl-CoA + NAD+ → pmet_HMR_3068 in the peroxisome. (arm), no gene assigned.
- 3-oxodocosanoyl-CoA + CoA → pmet_HMR_3069 in the peroxisome. (arm), no gene assigned.
- eicosanoyl-CoA + O2 → pmet_HMR_3070 in the peroxisome. (arm), no gene assigned.
- 3-hydroxyeicosanoyl-CoA + NAD+ → pmet_HMR_3072 in the peroxisome. (arm), no gene assigned.
- 3-oxoeicosanoyl-CoA + CoA → pmet_HMR_3073 in the peroxisome. (arm), no gene assigned.
- O2 + stearoyl-CoA → pmet_HMR_3074 in the peroxisome. (arm), no gene assigned.
- 3-hydroxyoctadecanoyl-CoA + NAD+ → pmet_HMR_3076 in the peroxisome. (arm), no gene assigned.
- 3-oxooctadecanoyl-CoA + CoA → pmet_HMR_3077 in the peroxisome. (arm), no gene assigned.
- O2 + palmitoyl-CoA → pmet_HMR_3078 in the peroxisome. (arm), no gene assigned.
- (S)-3-hydroxyhexadecanoyl-CoA + NAD+ → pmet_HMR_3080 in the peroxisome. (arm), no gene assigned.
- 3-oxopalmitoyl-CoA + CoA → pmet_HMR_3081 in the peroxisome. (arm), no gene assigned.
- myristoyl-CoA + O2 → pmet_HMR_3082 in the peroxisome. (arm), no gene assigned.
- (S)-3-hydroxytetradecanoyl-CoA + NAD+ → pmet_HMR_3084 in the peroxisome. (arm), no gene assigned.
- 3-oxotetradecanoyl-CoA + CoA → pmet_HMR_3085 in the peroxisome. (arm), no gene assigned.
- lauroyl-CoA + O2 → pmet_HMR_3086 in the peroxisome. (arm), no gene assigned.
- (S)-3-hydroxydodecanoyl-CoA + NAD+ → pmet_HMR_3088 in the peroxisome. (arm), no gene assigned.
- 3-oxododecanoyl-CoA + CoA → pmet_HMR_3089 in the peroxisome. (arm), no gene assigned.
- decanoyl-CoA + O2 → pmet_HMR_3090 in the peroxisome. (arm), no gene assigned.
- (S)-hydroxydecanoyl-CoA + NAD+ → pmet_HMR_3092 in the peroxisome. (arm), no gene assigned.
- 3-oxodecanoyl-CoA + CoA → pmet_HMR_3093 in the peroxisome. (arm), no gene assigned.
- O2 + octanoyl-CoA → pmet_HMR_3094 in the peroxisome. (arm), no gene assigned.
- (S)-hydroxyoctanoyl-CoA + NAD+ → pmet_HMR_3096 in the peroxisome. (arm), no gene assigned.
- 3-oxooctanoyl-CoA + CoA → pmet_HMR_3097 in the peroxisome. (arm), no gene assigned.
- hexanoyl-CoA + O2 → pmet_HMR_3098 in the peroxisome. (arm), no gene assigned.
- (S)-hydroxyhexanoyl-CoA + NAD+ → pmet_HMR_3100 in the peroxisome. (arm), no gene assigned.
- 3-oxohexanoyl-CoA + CoA → pmet_HMR_3101 in the peroxisome. (arm), no gene assigned.
- butyryl-CoA + O2 → pmet_HMR_3102 in the peroxisome. (arm), no gene assigned.
- (S)-3-hydroxybutyryl-CoA + NAD+ → pmet_HMR_3104 in the peroxisome. (arm), no gene assigned.
- hexacosenoyl-CoA + O2 → pmet_HMR_3326 in the peroxisome. (arm), no gene assigned.
- 3(S)-hydroxy-hexacosenoyl-CoA + NAD+ → pmet_HMR_3328 in the peroxisome. (arm), no gene assigned.
- 3-oxo-hexacosenoyl-CoA + CoA → pmet_HMR_3329 in the peroxisome. (arm), no gene assigned.
- (15Z)-tetracosenoyl-CoA + O2 → pmet_HMR_3330 in the peroxisome. (arm), no gene assigned.
- 3(S)-hydroxy-cis-15-tetracosaenoyl-CoA + NAD+ → pmet_HMR_3332 in the peroxisome. (arm), no gene assigned.
- 3-oxo-cis-15-tetracosaenoyl-CoA + CoA → pmet_HMR_3333 in the peroxisome. (arm), no gene assigned.
- (13Z)-docosenoyl-CoA + O2 → pmet_HMR_3334 in the peroxisome. (arm), no gene assigned.
- 3(S)-hydroxy-13-cis-docosenoyl-CoA + NAD+ → pmet_HMR_3336 in the peroxisome. (arm), no gene assigned.
- 3-oxo-13cis-docosenoyl-CoA + CoA → pmet_HMR_3337 in the peroxisome. (arm), no gene assigned.
- (11Z)-eicosenoyl-CoA + O2 → pmet_HMR_3338 in the peroxisome. (arm), no gene assigned.
- 3(S)-hydroxy-11-cis-eicosenoyl-CoA + NAD+ → pmet_HMR_3340 in the peroxisome. (arm), no gene assigned.
- 3-oxo-11-cis-eicosenoyl-CoA + CoA → pmet_HMR_3341 in the peroxisome. (arm), no gene assigned.
- O2 + oleoyl-CoA → pmet_HMR_3342 in the peroxisome. (arm), no gene assigned.
- (S)-3-hydroxyoleyleoyl-CoA + NAD+ → pmet_HMR_3344 in the peroxisome. (arm), no gene assigned.
- 3-oxooleoyl-CoA + CoA → pmet_HMR_3345 in the peroxisome. (arm), no gene assigned.
- 7-hexadecenoyl-CoA + O2 → pmet_HMR_3346 in the peroxisome. (arm), no gene assigned.
- (S)-3-hydroxy-7-hexadecenoyl-CoA + NAD+ → pmet_HMR_3348 in the peroxisome. (arm), no gene assigned.
- 3-oxo-7-hexadecenoyl-CoA + CoA → pmet_HMR_3349 in the peroxisome. (arm), no gene assigned.
- 5-tetradecenoyl-CoA + O2 → pmet_HMR_3350 in the peroxisome. (arm), no gene assigned.
- cis-(3S)-hydroxytetradec-5-enoyl-CoA + NAD+ → pmet_HMR_3352 in the peroxisome. (arm), no gene assigned.
- 3-oxomyrist-5-enoyl-CoA + CoA → pmet_HMR_3353 in the peroxisome. (arm), no gene assigned.
- (2E)-dodecenoyl-CoA → pmet_HMR_3355 in the peroxisome. (arm), no gene assigned.
- O2 + palmitoleoyl-CoA → pmet_HMR_3364 in the peroxisome. (arm), no gene assigned.
- (S)-3-hydroxypalmitoleoyl-CoA + NAD+ → pmet_HMR_3367 in the peroxisome. (arm), no gene assigned.
- 3-oxopalmitoleoyl-CoA + CoA → pmet_HMR_3368 in the peroxisome. (arm), no gene assigned.
- (7Z)-tetradecenoyl-CoA + O2 → pmet_HMR_3369 in the peroxisome. (arm), no gene assigned.
- cis-(3S)-hydroxytetradec-7-enoyl-CoA + NAD+ → pmet_HMR_3372 in the peroxisome. (arm), no gene assigned.
- 3-oxomyrist-7-enoyl-CoA + CoA → pmet_HMR_3373 in the peroxisome. (arm), no gene assigned.
- (2E)-dodecenoyl-CoA → pmet_HMR_3375 in the peroxisome. (arm), no gene assigned.
- 2-hydroxyphytanoyl-CoA → pmet_HMR_3486 in the peroxisome. (arm), no gene assigned.
- (2R,6S,10S)-pristanate + ATP + CoA → pmet_HMR_3489 in the peroxisome. (arm), no gene assigned.
- (2S)-pristanoyl-CoA + O2 → pmet_HMR_3498 in the peroxisome. (arm), no gene assigned.
- 3-hydroxypristanoyl-CoA + NAD+ → pmet_HMR_3503 in the peroxisome. (arm), no gene assigned.
- 3-ketopristanoyl-CoA + CoA → pmet_HMR_3505 in the peroxisome. (arm), no gene assigned.
- 4,8,12-trimethyltridecanoyl-CoA + O2 → pmet_HMR_3506 in the peroxisome. (arm), no gene assigned.
- 3(R)-hydroxy-(4R,8R,12R)-trimethyl-tridecanoyl-CoA + NAD+ → pmet_HMR_3509 in the peroxisome. (arm), no gene assigned.
- 3-oxo-(4R,8R,12R)-trimethyl-tridecanoyl-CoA + CoA → pmet_HMR_3510 in the peroxisome. (arm), no gene assigned.
- (2S,6R,10R)-trimethyl-hendecanoyl-CoA + O2 → pmet_HMR_3512 in the peroxisome. (arm), no gene assigned.
- 3(R)-hydroxy-(2S,6R,10)-trimethyl-hendecanoyl-CoA + NAD+ → pmet_HMR_3514 in the peroxisome. (arm), no gene assigned.
- 3-oxo-(2S,6R,10R)-trimethyl-hendecanoyl-CoA + CoA → pmet_HMR_3515 in the peroxisome. (arm), no gene assigned.
- linoleoyl-CoA + O2 → pmet_HMR_3301 in the peroxisome. (arm), no gene assigned.
- (3S)-3-hydroxylinoleoyl-CoA + NAD+ → pmet_HMR_3304 in the peroxisome. (arm), no gene assigned.
- 3-oxolinoleoyl-CoA + CoA → pmet_HMR_3305 in the peroxisome. (arm), no gene assigned.
- cis,cis-palmito-7,10-dienoyl-CoA + O2 → pmet_HMR_3306 in the peroxisome. (arm), no gene assigned.
- (3S)-3-hydroxy-cis,cis-palmito-7,10-dienoyl-CoA + NAD+ → pmet_HMR_3309 in the peroxisome. (arm), no gene assigned.
- 3-oxo-cis,cis-7,10-hexadecadienoyl-CoA + CoA → pmet_HMR_3310 in the peroxisome. (arm), no gene assigned.
- cis,cis-myristo-5,8-dienoyl-CoA + O2 → pmet_HMR_3311 in the peroxisome. (arm), no gene assigned.
- 3(S)-hydroxy-(5Z,8Z)-tetradecadienoyl-CoA + NAD+ → pmet_HMR_3314 in the peroxisome. (arm), no gene assigned.
- 3-oxo-cis,cis-5,8-tetradecadienoyl-CoA + CoA → pmet_HMR_3315 in the peroxisome. (arm), no gene assigned.
- cis,cis-3,6-dodecadienoyl-CoA + O2 → pmet_HMR_3316 in the peroxisome. (arm), no gene assigned.
- (3S)-3-hydroxydodec-cis-6-enoyl-CoA + NAD+ → pmet_HMR_3319 in the peroxisome. (arm), no gene assigned.
- 3-oxolaur-6-cis-enoyl-CoA + CoA → pmet_HMR_3320 in the peroxisome. (arm), no gene assigned.
- 4-cis-decenoyl-CoA → pmet_HMR_3321 in the peroxisome. (arm), no gene assigned.
- 2-trans-4-cis-decadienoyl-CoA + NAD+ → pmet_HMR_3322 in the peroxisome. (arm), no gene assigned.
- (2E)-decenoyl-CoA → pmet_HMR_3323 in the peroxisome. (arm), no gene assigned.
- docosanoyl-CoA + FAD → pmet_HMR_3107 in the mitochondria. (arm), no gene assigned.
- (2E)-docosenoyl-CoA + H2O → pmet_HMR_3108 in the mitochondria. (arm), no gene assigned.
- 3-hydroxydocosanoyl-CoA + NAD+ → pmet_HMR_3109 in the mitochondria. (arm), no gene assigned.
- 3-oxodocosanoyl-CoA + CoA → pmet_HMR_3110 in the mitochondria. (arm), no gene assigned.
- eicosanoyl-CoA + FAD → pmet_HMR_3111 in the mitochondria. (arm), no gene assigned.
- (2E)-eicosenoyl-CoA + H2O → pmet_HMR_3112 in the mitochondria. (arm), no gene assigned.
- 3-hydroxyeicosanoyl-CoA + NAD+ → pmet_HMR_3113 in the mitochondria. (arm), no gene assigned.
- 3-oxoeicosanoyl-CoA + CoA → pmet_HMR_3114 in the mitochondria. (arm), no gene assigned.
- FAD + stearoyl-CoA → pmet_HMR_3115 in the mitochondria. (arm), no gene assigned.
- (2E)-octadecenoyl-CoA + H2O → pmet_HMR_3116 in the mitochondria. (arm), no gene assigned.
- 3-hydroxyoctadecanoyl-CoA + NAD+ → pmet_HMR_3117 in the mitochondria. (arm), no gene assigned.
- 3-oxooctadecanoyl-CoA + CoA → pmet_HMR_3118 in the mitochondria. (arm), no gene assigned.
- FAD + palmitoyl-CoA → pmet_HMR_3121 in the mitochondria. (arm), no gene assigned.
- (2E)-hexadecenoyl-CoA + H2O → pmet_HMR_3122 in the mitochondria. (arm), no gene assigned.
- (S)-3-hydroxyhexadecanoyl-CoA + NAD+ → pmet_HMR_3123 in the mitochondria. (arm), no gene assigned.
- 3-oxopalmitoyl-CoA + CoA → pmet_HMR_3125 in the mitochondria. (arm), no gene assigned.
- FAD + myristoyl-CoA → pmet_HMR_3128 in the mitochondria. (arm), no gene assigned.
- (2E)-tetradecenoyl-CoA + H2O → pmet_HMR_3129 in the mitochondria. (arm), no gene assigned.
- (S)-3-hydroxytetradecanoyl-CoA + NAD+ → pmet_HMR_3130 in the mitochondria. (arm), no gene assigned.
- 3-oxotetradecanoyl-CoA + CoA → pmet_HMR_3132 in the mitochondria. (arm), no gene assigned.
- FAD + lauroyl-CoA → pmet_HMR_3135 in the mitochondria. (arm), no gene assigned.
- (2E)-dodecenoyl-CoA + H2O → pmet_HMR_3136 in the mitochondria. (arm), no gene assigned.
- (S)-3-hydroxydodecanoyl-CoA + NAD+ → pmet_HMR_3137 in the mitochondria. (arm), no gene assigned.
- 3-oxododecanoyl-CoA + CoA → pmet_HMR_3139 in the mitochondria. (arm), no gene assigned.
- decanoyl-CoA + FAD → pmet_HMR_3142 in the mitochondria. (arm), no gene assigned.
- (2E)-decenoyl-CoA + H2O → pmet_HMR_3143 in the mitochondria. (arm), no gene assigned.
- (S)-hydroxydecanoyl-CoA + NAD+ → pmet_HMR_3144 in the mitochondria. (arm), no gene assigned.
- 3-oxodecanoyl-CoA + CoA → pmet_HMR_3146 in the mitochondria. (arm), no gene assigned.
- FAD + octanoyl-CoA → pmet_HMR_3149 in the mitochondria. (arm), no gene assigned.
- (2E)-octenoyl-CoA + H2O → pmet_HMR_3150 in the mitochondria. (arm), no gene assigned.
- (S)-hydroxyoctanoyl-CoA + NAD+ → pmet_HMR_3151 in the mitochondria. (arm), no gene assigned.
- 3-oxooctanoyl-CoA + CoA → pmet_HMR_3153 in the mitochondria. (arm), no gene assigned.
- (2E)-hexenoyl-CoA + H2O → pmet_HMR_3157 in the mitochondria. (arm), no gene assigned.
- (S)-hydroxyhexanoyl-CoA + NAD+ → pmet_HMR_3158 in the mitochondria. (arm), no gene assigned.
- 3-oxohexanoyl-CoA + CoA → pmet_HMR_3160 in the mitochondria. (arm), no gene assigned.
- (9E)-tetradecenoyl-CoA + 6 CoA + 5 FAD + 6 H2O + 6 NAD+ → pmet_HMR_3398 in the mitochondria. (arm), no gene assigned.
- (13Z)-octadecenoyl-CoA + 8 CoA + 7 FAD + 8 H2O + 8 NAD+ → pmet_HMR_3406 in the mitochondria. (arm), no gene assigned.
- (9E)-octadecenoyl-CoA + 8 CoA + 7 FAD + 8 H2O + 8 NAD+ → pmet_HMR_3407 in the mitochondria. (arm), no gene assigned.
- (7Z)-octadecenoyl-CoA + 8 CoA + 7 FAD + 8 H2O + 8 NAD+ → pmet_HMR_3408 in the mitochondria. (arm), no gene assigned.
- (6Z,9Z)-octadecadienoyl-CoA + 8 CoA + 6 FAD + 8 H2O + 8 NAD+ → pmet_HMR_3409 in the mitochondria. (arm), no gene assigned.
- 9-eicosenoyl-CoA + 9 CoA + 8 FAD + 9 H2O + 9 NAD+ → pmet_HMR_3411 in the mitochondria. (arm), no gene assigned.
- (8Z,11Z)-eicosadienoyl-CoA + 9 CoA + 7 FAD + 9 H2O + 9 NAD+ → pmet_HMR_3413 in the mitochondria. (arm), no gene assigned.
- (5Z,8Z,11Z)-eicosatrienoyl-CoA + 9 CoA + 6 FAD + 9 H2O + 9 NAD+ → pmet_HMR_3414 in the mitochondria. (arm), no gene assigned.
- (11Z)-docosenoyl-CoA + 10 CoA + 9 FAD + 10 H2O + 10 NAD+ → pmet_HMR_3416 in the mitochondria. (arm), no gene assigned.
- (7Z,10Z,13Z,16Z)-docosatetraenoyl-CoA + 10 CoA + 6 FAD + 10 H2O + 10 NAD+ → pmet_HMR_3421 in the mitochondria. (arm), no gene assigned.
- (4Z,7Z,10Z,13Z,16Z)-docosapentaenoyl-CoA + 10 CoA + 5 FAD + 10 H2O + 10 NAD+ → pmet_HMR_3422 in the mitochondria. (arm), no gene assigned.
- (11Z,14Z)-eicosadienoyl-CoA + 9 CoA + 7 FAD + 9 H2O + 9 NAD+ → pmet_HMR_3423 in the mitochondria. (arm), no gene assigned.
- (13Z,16Z)-docosadienoyl-CoA + 10 CoA + 8 FAD + 10 H2O + 10 NAD+ → pmet_HMR_3424 in the mitochondria. (arm), no gene assigned.
- 10,13,16-docosatrienoyl-CoA + 10 CoA + 7 FAD + 10 H2O + 10 NAD+ → pmet_HMR_3425 in the mitochondria. (arm), no gene assigned.
- 8 CoA + 5 FAD + 8 H2O + linolenoyl-CoA + 8 NAD+ → pmet_HMR_3426 in the mitochondria. (arm), no gene assigned.
- (6Z,9Z,12Z,15Z)-octadecatetraenoyl-CoA + 8 CoA + 4 FAD + 8 H2O + 8 NAD+ → pmet_HMR_9719 in the mitochondria. (arm), no gene assigned.
- (8Z,11Z,14Z,17Z)-eicosatetraenoyl-CoA + 9 CoA + 5 FAD + 9 H2O + 9 NAD+ → pmet_HMR_3427 in the mitochondria. (arm), no gene assigned.
- (5Z,8Z,11Z,14Z,17Z)-eicosapentaenoyl-CoA + 9 CoA + 4 FAD + 9 H2O + 9 NAD+ → pmet_HMR_3428 in the mitochondria. (arm), no gene assigned.
- (7Z,10Z,13Z,16Z,19Z)-docosapentaenoyl-CoA + 10 CoA + 5 FAD + 10 H2O + 10 NAD+ → pmet_HMR_3429 in the mitochondria. (arm), no gene assigned.
- (4Z,7Z,10Z,13Z,16Z,19Z)-docosahexaenoyl-CoA + 10 CoA + 4 FAD + 10 H2O + 10 NAD+ → pmet_HMR_3430 in the mitochondria. (arm), no gene assigned.
- (11Z,14Z,17Z)-eicosatrienoyl-CoA + 9 CoA + 6 FAD + 9 H2O + 9 NAD+ → pmet_HMR_3431 in the mitochondria. (arm), no gene assigned.
- 13,16,19-docosatrienoyl-CoA + 10 CoA + 7 FAD + 10 H2O + 10 NAD+ → pmet_HMR_3432 in the mitochondria. (arm), no gene assigned.
- 10,13,16,19-docosatetraenoyl-CoA + 10 CoA + 6 FAD + 10 H2O + 10 NAD+ → pmet_HMR_3433 in the mitochondria. (arm), no gene assigned.
- FAD + heneicosanoyl-CoA → pmet_HMR_3170 in the mitochondria. (arm), no gene assigned.
- (2E)-heneicosenoyl-CoA + H2O → pmet_HMR_3171 in the mitochondria. (arm), no gene assigned.
- 3-hydroxyheneicosanoyl-CoA + NAD+ → pmet_HMR_3172 in the mitochondria. (arm), no gene assigned.
- 3-oxoheneicosanoyl-CoA + CoA → pmet_HMR_3173 in the mitochondria. (arm), no gene assigned.
- FAD + nonadecanoyl-CoA → pmet_HMR_3174 in the mitochondria. (arm), no gene assigned.
- (2E)-nonadecenoyl-CoA + H2O → pmet_HMR_3175 in the mitochondria. (arm), no gene assigned.
- 3-hydroxynonadecanoyl-CoA + NAD+ → pmet_HMR_3176 in the mitochondria. (arm), no gene assigned.
- 3-oxononadecanoyl-CoA + CoA → pmet_HMR_3177 in the mitochondria. (arm), no gene assigned.
- FAD + heptadecanoyl-CoA → pmet_HMR_3178 in the mitochondria. (arm), no gene assigned.
- (2E)-heptadecenoyl-CoA + H2O → pmet_HMR_3179 in the mitochondria. (arm), no gene assigned.
- 3-hydroxyheptadecanoyl-CoA + NAD+ → pmet_HMR_3180 in the mitochondria. (arm), no gene assigned.
- 3-oxoheptadecanoyl-CoA + CoA → pmet_HMR_3181 in the mitochondria. (arm), no gene assigned.
- FAD + pentadecanoyl-CoA → pmet_HMR_3182 in the mitochondria. (arm), no gene assigned.
- (2E)-pentadecenoyl-CoA + H2O → pmet_HMR_3183 in the mitochondria. (arm), no gene assigned.
- 3-hydroxypentadecanoyl-CoA + NAD+ → pmet_HMR_3184 in the mitochondria. (arm), no gene assigned.
- 3-oxopentadecanoyl-CoA + CoA → pmet_HMR_3185 in the mitochondria. (arm), no gene assigned.
- FAD + tridecanoyl-CoA → pmet_HMR_3186 in the mitochondria. (arm), no gene assigned.
- (2E)-tridecenoyl-CoA + H2O → pmet_HMR_3187 in the mitochondria. (arm), no gene assigned.
- 3-hydroxytridecanoyl-CoA + NAD+ → pmet_HMR_3188 in the mitochondria. (arm), no gene assigned.
- 3-oxotridecanoyl-CoA + CoA → pmet_HMR_3189 in the mitochondria. (arm), no gene assigned.
- FAD + undecanoyl-CoA → pmet_HMR_3190 in the mitochondria. (arm), no gene assigned.
- (2E)-undecenoyl-CoA + H2O → pmet_HMR_3191 in the mitochondria. (arm), no gene assigned.
- 3-hydroxyundecanoyl-CoA + NAD+ → pmet_HMR_3192 in the mitochondria. (arm), no gene assigned.
- 3-oxoundecanoyl-CoA + CoA → pmet_HMR_3193 in the mitochondria. (arm), no gene assigned.
- FAD + nonanoyl-CoA → pmet_HMR_3194 in the mitochondria. (arm), no gene assigned.
- (2E)-nonenoyl-CoA + H2O → pmet_HMR_3195 in the mitochondria. (arm), no gene assigned.
- 3-hydroxynonanoyl-CoA + NAD+ → pmet_HMR_3196 in the mitochondria. (arm), no gene assigned.
- 3-oxononanoyl-CoA + CoA → pmet_HMR_3197 in the mitochondria. (arm), no gene assigned.
- FAD + heptanoyl-CoA → pmet_HMR_3198 in the mitochondria. (arm), no gene assigned.
- (2E)-heptenoyl-CoA + H2O → pmet_HMR_3199 in the mitochondria. (arm), no gene assigned.
- 3-hydroxyheptanoyl-CoA + NAD+ → pmet_HMR_3200 in the mitochondria. (arm), no gene assigned.
- 3-oxoheptanoyl-CoA + CoA → pmet_HMR_3201 in the mitochondria. (arm), no gene assigned.
- (2E)-pentenoyl-CoA + H2O → pmet_HMR_3203 in the mitochondria. (arm), no gene assigned.
- 3-hydroxypentanoyl-CoA + NAD+ → pmet_HMR_3204 in the mitochondria. (arm), no gene assigned.
- 3-oxopentanoyl-CoA + CoA → pmet_HMR_3205 in the mitochondria. (arm), no gene assigned.
- (13Z)-eicosenoyl-CoA + FAD → pmet_HMR_3240 in the mitochondria. (arm), no gene assigned.
- H2O + trans,cis-2,13-eicosadienoyl-CoA → pmet_HMR_3241 in the mitochondria. (arm), no gene assigned.
- 3(S)-hydroxy-13-cis-eicosenoyl-CoA + NAD+ → pmet_HMR_3242 in the mitochondria. (arm), no gene assigned.
- 3-oxo-13-cis-eicosenoyl-CoA + CoA → pmet_HMR_3243 in the mitochondria. (arm), no gene assigned.
- cis-vaccenoyl-CoA + FAD → pmet_HMR_3244 in the mitochondria. (arm), no gene assigned.
- H2O + trans,cis-octadeca-2,11-dienoyl-CoA → pmet_HMR_3245 in the mitochondria. (arm), no gene assigned.
- (S)-3-hydroxy-11-cis-octadecenoyl-CoA + NAD+ → pmet_HMR_3246 in the mitochondria. (arm), no gene assigned.
- 3-oxo-11-cis-octadecenoyl-CoA + CoA → pmet_HMR_3247 in the mitochondria. (arm), no gene assigned.
- FAD + palmitoleoyl-CoA → pmet_HMR_3250 in the mitochondria. (arm), no gene assigned.
- H2O + trans,cis-hexadeca-2,9-dienoyl-CoA → pmet_HMR_3252 in the mitochondria. (arm), no gene assigned.
- (S)-3-hydroxypalmitoleoyl-CoA + NAD+ → pmet_HMR_3254 in the mitochondria. (arm), no gene assigned.
- 3-oxopalmitoleoyl-CoA + CoA → pmet_HMR_3256 in the mitochondria. (arm), no gene assigned.
- (7Z)-tetradecenoyl-CoA + FAD → pmet_HMR_3258 in the mitochondria. (arm), no gene assigned.
- H2O + trans,cis-myristo-2,7-dienoyl-CoA → pmet_HMR_3260 in the mitochondria. (arm), no gene assigned.
- cis-(3S)-hydroxytetradec-7-enoyl-CoA + NAD+ → pmet_HMR_3262 in the mitochondria. (arm), no gene assigned.
- 3-oxomyrist-7-enoyl-CoA + CoA → pmet_HMR_3264 in the mitochondria. (arm), no gene assigned.
- (2E)-dodecenoyl-CoA → pmet_HMR_3272 in the mitochondria. (arm), no gene assigned.
- (13Z)-eicosenoyl-CoA + O2 → pmet_HMR_3356 in the peroxisome. (arm), no gene assigned.
- 3(S)-hydroxy-13-cis-eicosenoyl-CoA + NAD+ → pmet_HMR_3358 in the peroxisome. (arm), no gene assigned.
- 3-oxo-13-cis-eicosenoyl-CoA + CoA → pmet_HMR_3359 in the peroxisome. (arm), no gene assigned.
- cis-vaccenoyl-CoA + O2 → pmet_HMR_3360 in the peroxisome. (arm), no gene assigned.
- (S)-3-hydroxy-11-cis-octadecenoyl-CoA + NAD+ → pmet_HMR_3362 in the peroxisome. (arm), no gene assigned.
- 3-oxo-11-cis-octadecenoyl-CoA + CoA → pmet_HMR_3363 in the peroxisome. (arm), no gene assigned.
- (13Z)-docosenoyl-CoA + FAD → pmet_HMR_3218 in the mitochondria. (arm), no gene assigned.
- H2O + trans,cis-2,13-docosadienoyl-CoA → pmet_HMR_3219 in the mitochondria. (arm), no gene assigned.
- 3(S)-hydroxy-13-cis-docosenoyl-CoA + NAD+ → pmet_HMR_3220 in the mitochondria. (arm), no gene assigned.
- 3-oxo-13cis-docosenoyl-CoA + CoA → pmet_HMR_3221 in the mitochondria. (arm), no gene assigned.
- (11Z)-eicosenoyl-CoA + FAD → pmet_HMR_3222 in the mitochondria. (arm), no gene assigned.
- H2O + trans,cis-2,11-eicosadienoyl-CoA → pmet_HMR_3223 in the mitochondria. (arm), no gene assigned.
- 3(S)-hydroxy-11-cis-eicosenoyl-CoA + NAD+ → pmet_HMR_3224 in the mitochondria. (arm), no gene assigned.
- 3-oxo-11-cis-eicosenoyl-CoA + CoA → pmet_HMR_3225 in the mitochondria. (arm), no gene assigned.
- FAD + oleoyl-CoA → pmet_HMR_3226 in the mitochondria. (arm), no gene assigned.
- H2O + trans,cis-octadeca-2,9-dienoyl-CoA → pmet_HMR_3227 in the mitochondria. (arm), no gene assigned.
- (S)-3-hydroxyoleyleoyl-CoA + NAD+ → pmet_HMR_3228 in the mitochondria. (arm), no gene assigned.
- 3-oxooleoyl-CoA + CoA → pmet_HMR_3229 in the mitochondria. (arm), no gene assigned.
- 7-hexadecenoyl-CoA + FAD → pmet_HMR_3230 in the mitochondria. (arm), no gene assigned.
- H2O + trans,cis-hexadeca-2,7-dienoyl-CoA → pmet_HMR_3231 in the mitochondria. (arm), no gene assigned.
- (S)-3-hydroxy-7-hexadecenoyl-CoA + NAD+ → pmet_HMR_3232 in the mitochondria. (arm), no gene assigned.
- 3-oxo-7-hexadecenoyl-CoA + CoA → pmet_HMR_3233 in the mitochondria. (arm), no gene assigned.
- 5-tetradecenoyl-CoA + FAD → pmet_HMR_3234 in the mitochondria. (arm), no gene assigned.
- H2O + trans,cis-myristo-2,5-dienoyl-CoA → pmet_HMR_3235 in the mitochondria. (arm), no gene assigned.
- cis-(3S)-hydroxytetradec-5-enoyl-CoA + NAD+ → pmet_HMR_3236 in the mitochondria. (arm), no gene assigned.
- 3-oxomyrist-5-enoyl-CoA + CoA → pmet_HMR_3237 in the mitochondria. (arm), no gene assigned.
- (2E)-dodecenoyl-CoA → pmet_HMR_3239 in the mitochondria. (arm), no gene assigned.
- FAD + linoleoyl-CoA → pmet_HMR_3275 in the mitochondria. (arm), no gene assigned.
- H2O + trans,cis,cis-2,9,12-octadecatrienoyl-CoA → pmet_HMR_3277 in the mitochondria. (arm), no gene assigned.
- (3S)-3-hydroxylinoleoyl-CoA + NAD+ → pmet_HMR_3278 in the mitochondria. (arm), no gene assigned.
- 3-oxolinoleoyl-CoA + CoA → pmet_HMR_3279 in the mitochondria. (arm), no gene assigned.
- cis,cis-palmito-7,10-dienoyl-CoA + FAD → pmet_HMR_3280 in the mitochondria. (arm), no gene assigned.
- H2O + trans,cis,cis-2,7,10-hexadecatrienoyl-CoA → pmet_HMR_3281 in the mitochondria. (arm), no gene assigned.
- (3S)-3-hydroxy-cis,cis-palmito-7,10-dienoyl-CoA + NAD+ → pmet_HMR_3282 in the mitochondria. (arm), no gene assigned.
- 3-oxo-cis,cis-7,10-hexadecadienoyl-CoA + CoA → pmet_HMR_3283 in the mitochondria. (arm), no gene assigned.
- cis,cis-myristo-5,8-dienoyl-CoA + FAD → pmet_HMR_3284 in the mitochondria. (arm), no gene assigned.
- H2O + trans-2-cis,cis-5,8-tetradecatrienoyl-CoA → pmet_HMR_3285 in the mitochondria. (arm), no gene assigned.
- 3(S)-hydroxy-(5Z,8Z)-tetradecadienoyl-CoA + NAD+ → pmet_HMR_3286 in the mitochondria. (arm), no gene assigned.
- 3-oxo-cis,cis-5,8-tetradecadienoyl-CoA + CoA → pmet_HMR_3287 in the mitochondria. (arm), no gene assigned.
- cis,cis-3,6-dodecadienoyl-CoA + FAD → pmet_HMR_3288 in the mitochondria. (arm), no gene assigned.
- H2O + trans,cis-lauro-2,6-dienoyl-CoA → pmet_HMR_3290 in the mitochondria. (arm), no gene assigned.
- (3S)-3-hydroxydodec-cis-6-enoyl-CoA + NAD+ → pmet_HMR_3292 in the mitochondria. (arm), no gene assigned.
- 3-oxolaur-6-cis-enoyl-CoA + CoA → pmet_HMR_3293 in the mitochondria. (arm), no gene assigned.
- 4-cis-decenoyl-CoA + FAD → pmet_HMR_3294 in the mitochondria. (arm), no gene assigned.
- 2-trans-4-cis-decadienoyl-CoA + NAD+ → pmet_HMR_3296 in the mitochondria. (arm), no gene assigned.
- (2E)-decenoyl-CoA → pmet_HMR_3298 in the mitochondria. (arm), no gene assigned.
- 3-oxo-10(R)-hydroxy-octadeca-(6E,8E,12Z)-trienoate + CoA → pmet_HMR_1174 in the mitochondria. (arm), no gene assigned.
- 8(R)-hydroxy-hexadeca-(4E,6E,10Z)-trienoate + O2 → pmet_HMR_1175 in the mitochondria. (arm), no gene assigned.
- 8(R)-hydroxy-hexadeca-(2E,4E,6E,10Z)-tetraenoate + H+ + NADPH → pmet_HMR_1176 in the mitochondria. (arm), no gene assigned.
- 8(R)-hydroxy-hexadeca-(2E,6E,10Z)-trienoate + H2O → pmet_HMR_1177 in the mitochondria. (arm), no gene assigned.
- 3(S),8(R)-dihydroxy-(6E,10Z)-hexadecadienoate + NAD+ → pmet_HMR_1178 in the mitochondria. (arm), no gene assigned.
- 3-oxo-8(R)-hydroxy-hexadeca-(6E,10Z)-dienoate + CoA → pmet_HMR_1179 in the mitochondria. (arm), no gene assigned.
- 6(R)-hydroxy-tetradeca-(4E,8Z)-dienoate + O2 → pmet_HMR_1180 in the mitochondria. (arm), no gene assigned.
- 6(R)-hydroxy-tetradeca-(2E,4E,8Z)-trienoate + H+ + NADPH → pmet_HMR_1181 in the mitochondria. (arm), no gene assigned.
- 6(R)-hydroxy-tetradeca-(2E,8Z)-dienoate + H2O → pmet_HMR_1182 in the mitochondria. (arm), no gene assigned.
- 3(S),6(R)-dihydroxy-tetradec-(8Z)-enoate + NAD+ → pmet_HMR_1183 in the mitochondria. (arm), no gene assigned.
- 3-oxo-6(R)-hydroxy-tetradec-8-cis-enoate + CoA → pmet_HMR_1184 in the mitochondria. (arm), no gene assigned.
- 3-oxo-10(S)-hydroxy-octadeca-(6E,8E,12Z)-trienoate + CoA → pmet_HMR_1216 in the mitochondria. (arm), no gene assigned.
- 8(S)-hydroxy-hexadeca-(4E,6E,10Z)-trienoate + O2 → pmet_HMR_1217 in the mitochondria. (arm), no gene assigned.
- 8(S)-hydroxy-hexadeca-(2E,4E,6E,10Z)-tetraenoate + H+ + NADPH → pmet_HMR_1218 in the mitochondria. (arm), no gene assigned.
- 3(S),8(S)-dihydroxy-(6E,10Z)-hexadecadienoate → pmet_HMR_1219 in the mitochondria. (arm), no gene assigned.
- 3(S),8(S)-dihydroxy-(6E,10Z)-hexadecadienoate + NAD+ → pmet_HMR_1220 in the mitochondria. (arm), no gene assigned.
- 3-oxo-8(S)-hydroxy-hexadeca-(6E,10Z)-dienoate + CoA → pmet_HMR_1221 in the mitochondria. (arm), no gene assigned.
- 6(S)-hydroxy-tetradeca-(2E,4E,8Z)-trienoate + H+ + NADPH → pmet_HMR_1222 in the mitochondria. (arm), no gene assigned.
- 6(S)-hydroxy-tetradeca-(4E,8Z)-dienoate + O2 → pmet_HMR_1223 in the mitochondria. (arm), no gene assigned.
- 6(S)-hydroxy-tetradeca-(2E,8Z)-dienoate + H2O → pmet_HMR_1224 in the mitochondria. (arm), no gene assigned.
- 3(S),6(S)-dihydroxy-tetradec-(8Z)-enoate + NAD+ → pmet_HMR_1225 in the mitochondria. (arm), no gene assigned.
- 3-oxo-6(S)-hydroxy-tetradec-(8Z)-enoate + CoA → pmet_HMR_1226 in the mitochondria. (arm), no gene assigned.
- 4(R),8-dimethyl-nonanoyl-CoA + FAD → pmet_HMR_3522 in the mitochondria. (arm), no gene assigned.
- 4(R),8-dimethyl-trans-2-nonenoyl-CoA + H2O → pmet_HMR_3523 in the mitochondria. (arm), no gene assigned.
- 3(S)-hydroxy-4(R),8-dimethyl-nonanoyl-CoA + NAD+ → pmet_HMR_3524 in the mitochondria. (arm), no gene assigned.
- 3-oxo-4(R),8-dimethyl-nonanoyl-CoA + CoA → pmet_HMR_3525 in the mitochondria. (arm), no gene assigned.
- 2(S),6-dimethyl-heptanoyl-CoA + FAD → pmet_HMR_3527 in the mitochondria. (arm), no gene assigned.
- 2,6-dimethyl-trans-2-heptenoyl-CoA + H2O → pmet_HMR_3528 in the mitochondria. (arm), no gene assigned.
- 3(S)-hydroxy-2(S),6-dimethyl-heptanoyl-CoA + NAD+ → pmet_HMR_3529 in the mitochondria. (arm), no gene assigned.
- 3-oxo-(2S)-methylisocapryloyl-CoA + CoA → pmet_HMR_3530 in the mitochondria. (arm), no gene assigned.
- 4-methyl-pentanoyl-CoA + FAD → pmet_HMR_3531 in the mitochondria. (arm), no gene assigned.
- 4-methyl-trans-2-pentenoyl-CoA + H2O → pmet_HMR_3532 in the mitochondria. (arm), no gene assigned.
- 3(S)-hydroxy-4-methyl-pentanoyl-CoA + NAD+ → pmet_HMR_3533 in the mitochondria. (arm), no gene assigned.
- 3-oxo-4-methyl-pentanoyl-CoA + CoA → pmet_HMR_3534 in the mitochondria. (arm), no gene assigned.
- acetoacetyl-CoA + acetyl-CoA + H2O → pmet_HMR_1573 in the mitochondria. (arm), no gene assigned.
- farnesyl-PP + 7 isopentenyl-pPP → pmet_HMR_6901 in the cytosol. (arm), no gene assigned.
- [protein]-L-cysteine + farnesyl-PP → pmet_HMR_7166 in the cytosol. (arm), no gene assigned.
- (24R,25R)3alpha,7alpha,12alpha,24-tetrahydroxy-5beta-cholestanoyl-CoA + NAD+ → pmet_HMR_1651 in the mitochondria. (arm), no gene assigned.
- cholesterol + H+ + NADPH + O2 → pmet_HMR_1927 in the mitochondria. (arm), no gene assigned.
- 21-hydroxypregnenolone + NAD+ → pmet_HMR_1941 in the cytosol. (arm), no gene assigned.
- 11-deoxycorticosterone + O2 + reduced ferredoxin → pmet_HMR_1942 in the cytosol. (arm), no gene assigned.
- 17alpha,21-dihydroxypregnenolone + NAD+ → pmet_HMR_1949 in the cytosol. (arm), no gene assigned.
- 17alpha,21-dihydroxypregnenolone + O2 + reduced ferredoxin → pmet_HMR_1950 in the cytosol. (arm), no gene assigned.
- 11beta,17alpha,21-trihydroxypregnenolone + NAD+ → pmet_HMR_1951 in the cytosol. (arm), no gene assigned.
- 17alpha-hydroxyprogesterone + H+ + NADPH + O2 → pmet_HMR_1989 in the cytosol. (arm), no gene assigned.
- H+ + NADPH + O2 + progesterone → pmet_HMR_1993 in the cytosol. (arm), no gene assigned.
- 3alpha-hydroxy-5alpha-pregnan-20-one + NADP+ → pmet_HMR_2003 in the cytosol. (arm), no gene assigned.
- 11-deoxycorticosterone + H+ + NADPH + O2 → pmet_HMR_2009 in the mitochondria. (arm), no gene assigned.
- bilirubin + 2 UDP-glucuronate → pmet_HMR_4766 in the endoplasmic reticulum. (arm), no gene assigned.